AGORA2 Escherichia coli DEC5B: Nitrogen metabolism
Organism: Escherichia coli DEC5B
7 reactions and 6 genes.

1. carbamate hydro-lyase, EC 4.2.1.104
   Cyanate + H2O => Carbamate  (cytosol)
   Genes: ECDEC5B_RS22185 or WP_000616247.1

2. carbamate hydro-lyase, EC 4.2.1.104
   Carbamate + 2 H+ <=> CO2 + Ammonium  (cytosol)
   Genes: ECDEC5B_RS22185 or WP_000616247.1

3. Cyanate C-N-lyase
   Cyanate + H+ + Bicarbonate <=> Carbamate + CO2  (cytosol)
   Genes: WP_000616247.1 or ECDEC5B_RS22185

4. NADH:hydroxylamine oxidoreductase
   H2O + NAD+ + Ammonium <=> 2 H+ + Hydroxylamine + NADH  (cytosol)
   Genes: ECDEC5B_RS19140 or WP_000458817.1

5. nitric oxide dioxygenase, EC 1.14.12.17
   NADH + 2 Nitric oxide + 2 O2 => H+ + NAD+ + 2 Nitrate  (cytosol)
   Genes: 868156.3.3229_88.peg

6. nitric oxide dioxygenase, EC 1.14.12.17
   NADPH + 2 Nitric oxide + 2 O2 => H+ + NADP+ + 2 Nitrate  (cytosol)
   Genes: 868156.3.3229_88.peg

7. Ureidoglycolate hydrolase, EC 3.5.3.19
   H2O + 2 H+ + (-)-Ureidoglycolate => CO2 + glyoxylate + 2 Ammonium  (cytosol)
   Genes: ECDEC5B_RS21350

Genes: ECDEC5B_RS22185, WP_000616247.1, ECDEC5B_RS19140, WP_000458817.1, 868156.3.3229_88.peg, ECDEC5B_RS21350